Geraniol degradation in Pseudomonas aeruginosa
Subsystem of Pseudomonas_aeruginosa_W16407_SEED_model (liaochen1988/Source_code_for_Pseudomonas_Metabolomics_Paper), a genome-scale metabolic model of Pseudomonas aeruginosa. It holds 4 reactions and 6 genes.
The model file names no subsystems; reactions are grouped by the subsystem or pathway that their identifiers have in BiGG, VMH, KEGG or MetaCyc, so a group may be only a fragment of its pathway.

reaction | equation | compartment | EC | gene rule | PMID
rxn07875 | H2O + NAD + Geranial <-> NADH + 2 H+ + Geranic acid | cytosol_0 | 1.2.1.-, 1.2.1.86 | fig|287.6633.peg.2073 | -
rxn07876 | H2O + NAD + (R)-(+)-Citronellal <-> NADH + 2 H+ + Citronellate | cytosol_0 | 1.2.1.- | fig|287.6633.peg.2073 | -
rxn07885 | H2O + NAD + (S)-(-)-Citronellal <-> NADH + 2 H+ + Citronellate | cytosol_0 | 1.2.1.- | fig|287.6633.peg.2073 | -
3-hydroxy-5-methylhex-4-enoyl-CoA:NAD+ oxidoreductase | NAD + 3-Hydroxy-5-methylhex-4-enoyl-CoA <-> NADH + H+ + 5-Methyl-3-oxo-4-hexenoyl-CoA | cytosol_0 | 1.1.1.35 | fig|287.6633.peg.3846 or fig|287.6633.peg.2182 or fig|287.6633.peg.3961 or fig|287.6633.peg.6034 or fig|287.6633.peg.2840 | -

Genes: fig|287.6633.peg.2073, fig|287.6633.peg.3846, fig|287.6633.peg.2182, fig|287.6633.peg.3961, fig|287.6633.peg.6034, fig|287.6633.peg.2840